AGORA2 Haemophilus influenzae PittAA: Respiration
Organism: Haemophilus influenzae PittAA
20 reactions and 5 genes.
Reactions are grouped by the subsystem they have in other AGORA2 strains.

reaction | equation | compartment | EC | gene rule | PMID
ATP synthase (four protons for one ATP), periplasmatic | ADP [cytoplasm] + 4 H+ [periplasm] + phosphate [cytoplasm] → ATP [cytoplasm] + H2O [cytoplasm] + 3 H+ [cytoplasm] | several | - | - | -
cytochrome oxidase bd (ubiquinol-8: 2 protons), periplasmatic | 2 H+ [cytoplasm] + 0.5 O2 [cytoplasm] + Ubiquinol-8 [cytoplasm] → H2O [cytoplasm] + 2 H+ [periplasm] + Ubiquinone-8 [cytoplasm] | several | - | - | -
hydrogenase (ubiquinone-8: 2 protons), periplasmatic | Hydrogen [cytoplasm] + 2 H+ [cytoplasm] + Ubiquinone-8 [cytoplasm] → 2 H+ [periplasm] + Ubiquinol-8 [cytoplasm] | several | - | - | -
NADH dehydrogenase (ubiquinone-8 ) | H+ + NADH + Ubiquinone-8 → NAD+ + Ubiquinol-8 | cytoplasm | 1.6.5.3 | CGSHIAA_RS05435 | -
Respiratory nitrate reductase, periplasmic (Ubiquinol), periplasmatic | Nitrate [periplasm] + Ubiquinol-8 [cytoplasm] → H2O [periplasm] + Nitrite [periplasm] + Ubiquinone-8 [cytoplasm] | several | - | - | -
Ammonia-forming cytochrome c nitrite reductase, periplasmic (Menaquinol), periplasmatic | 2 H+ [periplasm] + 3 Menaquinol 8 [cytoplasm] + Nitrite [periplasm] → 2 H2O [periplasm] + 3 Menaquinone 8 [cytoplasm] + Ammonium [periplasm] | several | - | - | -
NADH dehydrogenase (menaquinone-8 & 0 protons) | H+ + Menaquinone 8 + NADH → Menaquinol 8 + NAD+ | cytoplasm | 1.6.5.3 | CGSHIAA_RS05435 | -
cytochrome oxidase bd (menaquinol-8: 2 protons), periplasmatic | 2 H+ [cytoplasm] + Menaquinol 8 [cytoplasm] + 0.5 O2 [cytoplasm] → H2O [cytoplasm] + 2 H+ [periplasm] + Menaquinone 8 [cytoplasm] | several | - | - | -
Dimethyl sulfoxide reductase (Menaquinol 8) | Dimethyl sulfoxide + Menaquinol 8 → Dimethyl sulfide + H2O + Menaquinone 8 | cytoplasm | 1.8.5.3 | CGSHIAA_RS08360 and CGSHIAA_RS08365 and CGSHIAA_RS08355 | -
Dimethyl sulfoxide reductase (Menaquinol), periplasmatic | Dimethyl sulfoxide [periplasm] + Menaquinol 8 [cytoplasm] → Dimethyl sulfide [periplasm] + H2O [periplasm] + Menaquinone 8 [cytoplasm] | several | - | - | -
Respiratory nitrate reductase, periplasmic (Menaquinol), periplasmatic | Menaquinol 8 [cytoplasm] + Nitrate [periplasm] → H2O [periplasm] + Menaquinone 8 [cytoplasm] + Nitrite [periplasm] | several | - | - | -
Ammonia-forming cytochrome c nitrite reductase, periplasmic (Ubiquinol), periplasmatic | 2 H+ [periplasm] + Nitrite [periplasm] + 3 Ubiquinol-8 [cytoplasm] → 2 H2O [periplasm] + Ammonium [periplasm] + 3 Ubiquinone-8 [cytoplasm] | several | - | - | -
Trimethylamine N-oxide reductase (menaquinol 8) | H+ + Menaquinol 8 + Trimethylamine N-oxide → H2O + Menaquinone 8 + trimethylamine | cytoplasm | 1.6.6.9 | CGSHIAA_RS08365 and CGSHIAA_RS08355 and CGSHIAA_RS08360 | -
Trimethylamine N-oxide reductase menaquinol 8 (extracellular) irreversible, periplasmatic | H+ [periplasm] + Menaquinol 8 [cytoplasm] + Trimethylamine N-oxide [periplasm] → H2O [periplasm] + Menaquinone 8 [cytoplasm] + trimethylamine [periplasm] | several | - | - | -
Trimethylamine N-oxide reductase demethylmenaquinol 8 (extracellular), periplasmatic | 2-Demethylmenaquinol 8 [cytoplasm] + H+ [periplasm] + Trimethylamine N-oxide [periplasm] ⇌ 2-Demethylmenaquinone 8 [cytoplasm] + H2O [periplasm] + trimethylamine [periplasm] | several | - | - | -
NADH dehydrogenase (demethylmenaquinone-8 & 0 protons) | 2-Demethylmenaquinone 8 + H+ + NADH → 2-Demethylmenaquinol 8 + NAD+ | cytoplasm | 1.6.5.3 | CGSHIAA_RS05435 | -
Dimethyl sulfoxide reductase (Demethylmenaquinol 8) | 2-Demethylmenaquinol 8 + Dimethyl sulfoxide → 2-Demethylmenaquinone 8 + Dimethyl sulfide + H2O | cytoplasm | 1.8.5.3 | CGSHIAA_RS08360 and CGSHIAA_RS08365 and CGSHIAA_RS08355 | -
Dimethyl sulfoxide reductase (2-demethylmenaquinone), periplasmatic | 2-Demethylmenaquinol 8 [cytoplasm] + Dimethyl sulfoxide [periplasm] → 2-Demethylmenaquinone 8 [cytoplasm] + Dimethyl sulfide [periplasm] + H2O [periplasm] | several | - | - | -
Trimethylamine N-oxide reductase (demethylmenaquinol 8) | 2-Demethylmenaquinol 8 + H+ + Trimethylamine N-oxide → 2-Demethylmenaquinone 8 + H2O + trimethylamine | cytoplasm | 1.6.6.9 | CGSHIAA_RS08355 and CGSHIAA_RS08365 and CGSHIAA_RS08360 | -
Cytochrome c nitrite reductase | 6 Ferricytochrome c + 2 H2O + Ammonium ⇌ 6 Ferrocytochrome C + 8 H+ + Nitrite | cytoplasm | 1.7.2.2 | CGSHIAA_RS08250 | -

Genes: CGSHIAA_RS08360, CGSHIAA_RS08365, CGSHIAA_RS08355, CGSHIAA_RS05435, CGSHIAA_RS08250